AGORA2 Streptococcus sanguinis SK72: Glycerophospholipid metabolism (part 1 of 2)
Organism: Streptococcus sanguinis SK72
195 reactions and 50 genes.

reaction | equation | compartment | EC | gene rule | PMID
CDPcholine:1-alkenyl-2-acylglycerol cholinephosphotransferase | 1-Alkenyl-2-acylglycerol + CDPcholine ⇌ Choline plasmalogen + CMP + H+ | cytosol | - | WP_002903873.1 | -
14-methyl-hexa-decanoyl-ACP[acyl-carrier-protein] transferase | 14-methyl-hexa-decanoyl-ACP + CoA ⇌ acyl carrier protein + fa12coa,Anteiso-C17:0 CoA Anteisoheptadecanoyl-CoA | cytosol | 2.3.1.180 | HMPREF9381_RS02905 or WP_002905270.1 | -
2-methylbutanoyl-CoA[acyl-carrier-protein] transferase | 2-methylbutanoyl-CoA(4-) + acyl carrier protein ⇌ 2-methylbutanoyl-ACP,2-methylbutyryl-ACP + CoA | cytosol | 2.3.1.180 | HMPREF9381_RS02905 or WP_002905270.1 | -
12-methyl-tetra-decanoyl-ACP[acyl-carrier-protein] transferase | 12-methyl-tetra-decanoyl-ACP + CoA ⇌ acyl carrier protein + fa4coa,Anteiso-C15:0 CoA Anteisopentadecanoyl-CoA | cytosol | 2.3.1.180 | HMPREF9381_RS02905 or WP_002905270.1 | -
2-methylpropionyl-CoA[acyl-carrier-protein] transferase | acyl carrier protein + isobutyryl-CoA(4-) ⇌ 2-methylpropionyl-ACP,isobutyryl-ACP + CoA | cytosol | 2.3.1.180 | WP_002905270.1 or HMPREF9381_RS02905 | -
14-methyl-pentadecanoyl-ACP[acyl-carrier-protein] transferase | 14-methyl-pentadecanoyl-ACP + CoA ⇌ acyl carrier protein + fa6coa,Iso-C16:0 CoA Isohexadecanoyl-CoA | cytosol | 2.3.1.180 | HMPREF9381_RS02905 or WP_002905270.1 | -
15-methyl-hexa-decanoyl-ACP[acyl-carrier-protein] transferase | 15-methyl-hexa-decanoyl-ACP + CoA ⇌ acyl carrier protein + fa11coa, Iso-C17:0 CoA Isoheptadecanoyl-CoA | cytosol | 2.3.1.180 | WP_002905270.1 or HMPREF9381_RS02905 | -
13-methyl-tetra-decanoyl-ACP[acyl-carrier-protein] transferase | 13-methyl-tetra-decanoyl-ACP + CoA ⇌ acyl carrier protein + fa3coa,Iso-C15:0 CoA Isopentadecanoyl-CoA | cytosol | 2.3.1.180 | WP_002905270.1 or HMPREF9381_RS02905 | -
12-methyl-tridecanoyl-ACP[acyl-carrier-protein] transferase | 12-methyl-tridecanoyl-ACP + CoA ⇌ acyl carrier protein + fa1coa,Iso-C14:0 CoA Isotetradecanoyl-CoA | cytosol | 2.3.1.180 | HMPREF9381_RS02905 or WP_002905270.1 | -
3-methylbutanoyl-CoA[acyl-carrier-protein] transferase | acyl carrier protein + Isovaleryl-CoA ⇌ 3-methylbutanoyl-ACP,isovaleryl-ACP + CoA | cytosol | 2.3.1.180 | HMPREF9381_RS02905 or WP_002905270.1 | -
Malonyl CoAacyl carrier protein S malonyltransferase | acyl carrier protein + Malonyl-CoA → CoA + Malonyl-[acyl-carrier protein] | cytosol | - | WP_002905270.1 or HMPREF9381_RS02905 | -
hexadecanoyl-ACP[acyl-carrier-protein] transferase | CoA + Palmitoyl-ACP (n-C16:0ACP) ⇌ acyl carrier protein + Palmitoyl-CoA (n-C16:0CoA) | cytosol | 2.3.1.180 | HMPREF9381_RS02905 or WP_002905270.1 | -
stearyl-ACP[acyl-carrier-protein] transferase | CoA + Octadecanoyl-ACP (n-C18:0ACP) ⇌ acyl carrier protein + Stearoyl-CoA (n-C18:0CoA) | cytosol | 2.3.1.180 | WP_002905270.1 or HMPREF9381_RS02905 | -
tetradecanoyl-ACP[acyl-carrier-protein] transferase | CoA + Myristoyl-ACP (n-C14:0ACP) ⇌ acyl carrier protein + Tetradecanoyl-CoA (n-C14:0CoA) | cytosol | 2.3.1.180 | HMPREF9381_RS02905 or WP_002905270.1 | -
myristoyl-1-acylglycerol-3-phosphate O-acyltransferase | 1-tetradecanoyl-sn-glycerol 3-phosphate + Tetradecanoyl-CoA (n-C14:0CoA) → CoA + 1,2-ditetradecanoyl-sn-glycerol 3-phosphate | cytosol | 2.3.1.51 | HMPREF9381_RS08645 or WP_002904087.1 | -
CDP-diacylglycerol synthetase (n-C14:0) | CTP + H+ + 1,2-ditetradecanoyl-sn-glycerol 3-phosphate → CDP-1,2-ditetradecanoylglycerol + Diphosphate | cytosol | 2.7.7.41 | HMPREF9381_RS02090 or WP_002905403.1 | -
Phosphatidylglycerol synthase (n-C14:0) | CDP-1,2-ditetradecanoylglycerol + Glycerol 3-phosphate → CMP + H+ + Phosphatidylglycerophosphate (ditetradecanoyl, n-C14:0) | cytosol | 2.7.8.5 | WP_002905673.1 or HMPREF9381_RS00820 | -
phosphatidylglycerol phosphate phosphatase (n-C14:0) | H2O + Phosphatidylglycerophosphate (ditetradecanoyl, n-C14:0) → Phosphatidylglycerol (ditetradecanoyl, n-C14:0) + phosphate | cytosol | 3.1.3.27 | HMPREF9381_RS08340 | -
myristoyl-cardiolipin synthase | 2 Phosphatidylglycerol (ditetradecanoyl, n-C14:0) ⇌ cardiolipin (tetratetradecanoyl, n-C14:0) + Glycerol | cytosol | 2.7.8.- | HMPREF9381_RS01410 | -
palmitoyl-cardiolipin synthase | 2 Phosphatidylglycerol (dihexadecanoyl, n-C16:0) ⇌ cardiolipin (tetrahexadecanoyl, n-C16:0) + Glycerol | cytosol | 2.7.8.- | HMPREF9381_RS01410 | -
stearoyl-cardiolipin synthase | 2 Phosphatidylglycerol (dioctadecanoyl, n-C18:0) ⇌ cardiolipin (tetraoctadecanoyl, n-C18:0) + Glycerol | cytosol | 2.7.8.- | HMPREF9381_RS01410 | -
anteisopentadecanoyl-cardiolipin synthase | 2 Phosphatidylglycerol (12-methyl-tetradecanoyl, anteiso-C15) ⇌ cardiolipin (12-methyl-tetradecanoyl, anteiso-C15) + Glycerol | cytosol | 2.7.8.- | HMPREF9381_RS01410 | -
anteisoheptadecanoyl-cardiolipin synthase | 2 Phosphatidylglycerol (14-methyl-hexadecanoyl, anteiso-C17) ⇌ cardiolipin (14-methyl-hexadecanoyl, anteiso-C17) + Glycerol | cytosol | 2.7.8.- | HMPREF9381_RS01410 | -
isotetradecanoyl-cardiolipin synthase | 2 Phosphatidylglycerol (12-methyltridecanoyl, iso-C14) ⇌ cardiolipin (12-methyl-tridecanoyl, iso-C14) + Glycerol | cytosol | 2.7.8.- | HMPREF9381_RS01410 | -
isopentadecanoyl-cardiolipin synthase | 2 Phosphatidylglycerol (13-methyltetradecanoyl, iso-C15) ⇌ cardiolipin (13-methyl-tetradecanoyl, iso-C15) + Glycerol | cytosol | 2.7.8.- | HMPREF9381_RS01410 | -
isohexadecanoyl-cardiolipin synthase | 2 Phosphatidylglycerol (14-methylpentadecanoyl, iso-C16) ⇌ cardiolipin (14-methyl-pentadecanoyl, iso-C16) + Glycerol | cytosol | 2.7.8.- | HMPREF9381_RS01410 | -
isoheptadecanoyl-cardiolipin synthase | 2 Phosphatidylglycerol (15-methyl-hexadecanoyl, iso-C17) ⇌ cardiolipin (15-methyl-hexadecanoyl, iso-C17) + Glycerol | cytosol | 2.7.8.- | HMPREF9381_RS01410 | -
Glycerol dehydrogenase | Glycerol + NAD+ → glycerone + H+ + NADH | cytosol | 1.1.1.6 | (HMPREF9381_RS10605 or WP_002903439.1) or (HMPREF9381_RS10605 or WP_002903439.1) | -
Glycerol Kinase | ATP + Glycerol → ADP + Glycerol 3-phosphate + H+ | cytosol | 2.7.1.30 | HMPREF9381_RS03415 or WP_002896985.1 | -
glycerol-3-phosphate acyltransferase (C12:0) | Dodecanoyl-ACP (n-C12:0ACP) + Glycerol 3-phosphate → 1-acyl-sn-glycerol 3-phosphate(2-) + acyl carrier protein | cytosol | 2.3.1.15 | plsY [WP_002900287.1] or (HMPREF9381_RS00590 and HMPREF9381_RS06325) | -
1-tetradecanoyl-sn-glycerol 3-phosphate O-acyltransferase (n-C12:0) | 1-acyl-sn-glycerol 3-phosphate(2-) + Dodecanoyl-ACP (n-C12:0ACP) → acyl carrier protein + 1,2-didodecanoyl-sn-glycerol 3-phosphate | cytosol | 2.3.1.51 | HMPREF9381_RS08645 or WP_002904087.1 | -
CDP-diacylglycerol synthetase (n-C12:0) | CTP + H+ + 1,2-didodecanoyl-sn-glycerol 3-phosphate → CDP-1,2-didodecanoylglycerol + Diphosphate | cytosol | 2.7.7.41 | WP_002905403.1 or HMPREF9381_RS02090 | -
Phosphatidylglycerol synthase (n-C12:0) | CDP-1,2-didodecanoylglycerol + Glycerol 3-phosphate → CMP + H+ + Phosphatidylglycerophosphate (didodecanoyl, n-C12:0) | cytosol | 2.7.8.5 | WP_002905673.1 or HMPREF9381_RS00820 | -
phosphatidylglycerol phosphate phosphatase (n-C14:0) | H2O + Phosphatidylglycerophosphate (didodecanoyl, n-C12:0) → Phosphatidylglycerol (didodecanoyl, n-C12:0) + phosphate | cytosol | 3.1.3.27 | HMPREF9381_RS08340 | -
Phosphatidylserine syntase (n-C12:0) | CDP-1,2-didodecanoylglycerol + L-serine → CMP + H+ + phosphatidylserine (didodecanoyl, n-C12:0) | cytosol | 2.7.8.8 | HMPREF9381_RS07290 | -
Phosphatidylserine decarboxylase (n-C12:0) | H+ + phosphatidylserine (didodecanoyl, n-C12:0) → CO2 + phosphatidylethanolamine (didodecanoyl, n-C12:0) | cytosol | 4.1.1.65 | WP_002904362.1 or HMPREF9381_RS07285 | -
Lysophospholipase L1 (2-acylglycerophosphotidate, n-C12:0) | 1-acyl-sn-glycerol 3-phosphate(2-) + H2O → laurate + Glycerol 3-phosphate + H+ | cytosol | 3.1.1.5 | HMPREF9381_RS02190 | -
glycerol-3-phosphate acyltransferase (C14:0) | Glycerol 3-phosphate + Myristoyl-ACP (n-C14:0ACP) → 1-tetradecanoyl-sn-glycerol 3-phosphate + acyl carrier protein | cytosol | 2.3.1.15 | plsY [WP_002900287.1] or (HMPREF9381_RS06325 and HMPREF9381_RS00590) | -
1-tetradecanoyl-sn-glycerol 3-phosphate O-acyltransferase (n-C14:0) | 1-tetradecanoyl-sn-glycerol 3-phosphate + Myristoyl-ACP (n-C14:0ACP) → acyl carrier protein + 1,2-ditetradecanoyl-sn-glycerol 3-phosphate | cytosol | 2.3.1.51 | HMPREF9381_RS08645 or WP_002904087.1 | -
Lysophospholipase L1 (2-acylglycerophosphotidate, n-C14:0) | 1-tetradecanoyl-sn-glycerol 3-phosphate + H2O → Glycerol 3-phosphate + H+ + tetradecanoate (n-C14:0) | cytosol | 3.1.1.5 | HMPREF9381_RS02190 | -
glycerol-3-phosphate acyltransferase (C14:1) | Glycerol 3-phosphate + cis-tetradec-7-enoyl-[acyl-carrier protein] (n-C14:1) → 1-tetradec-7-enoyl-sn-glycerol 3-phosphate + acyl carrier protein | cytosol | 2.3.1.15 | plsY [WP_002900287.1] or (HMPREF9381_RS00590 and HMPREF9381_RS06325) | -
1-tetradec-7-enoyl-sn-glycerol 3-phosphate O-acyltransferase (n-C14:1) | 1-tetradec-7-enoyl-sn-glycerol 3-phosphate + cis-tetradec-7-enoyl-[acyl-carrier protein] (n-C14:1) → acyl carrier protein + 1,2-ditetradec-7-enoyl-sn-glycerol 3-phosphate | cytosol | 2.3.1.51 | WP_002904087.1 or HMPREF9381_RS08645 | -
CDP-diacylglycerol synthetase (n-C14:1) | CTP + H+ + 1,2-ditetradec-7-enoyl-sn-glycerol 3-phosphate → CDP-1,2-ditetradec-7-enoylglycerol + Diphosphate | cytosol | 2.7.7.41 | HMPREF9381_RS02090 or WP_002905403.1 | -
Phosphatidylglycerol synthase (n-C14:1) | CDP-1,2-ditetradec-7-enoylglycerol + Glycerol 3-phosphate → CMP + H+ + Phosphatidylglycerophosphate (ditetradec-7-enoyl, n-C14:1) | cytosol | 2.7.8.5 | HMPREF9381_RS00820 or WP_002905673.1 | -
phosphatidylglycerol phosphate phosphatase (n-C14:1) | H2O + Phosphatidylglycerophosphate (ditetradec-7-enoyl, n-C14:1) → Phosphatidylglycerol (ditetradec-7-enoyl, n-C14:1) + phosphate | cytosol | 3.1.3.27 | HMPREF9381_RS08340 | -
Phosphatidylserine syntase (n-C14:1) | CDP-1,2-ditetradec-7-enoylglycerol + L-serine → CMP + H+ + phosphatidylserine (ditetradec-7-enoyl, n-C14:1) | cytosol | 2.7.8.8 | HMPREF9381_RS07290 | -
Phosphatidylserine decarboxylase (n-C14:1) | H+ + phosphatidylserine (ditetradec-7-enoyl, n-C14:1) → CO2 + phosphatidylethanolamine (ditetradec-7-enoyl, n-C14:1) | cytosol | 4.1.1.65 | WP_002904362.1 or HMPREF9381_RS07285 | -
Lysophospholipase L1 (2-acylglycerophosphotidate, n-C14:1) | 1-tetradec-7-enoyl-sn-glycerol 3-phosphate + H2O → Glycerol 3-phosphate + H+ + tetradecenoate (n-C14:1) | cytosol | 3.1.1.5 | HMPREF9381_RS02190 | -
glycerol-3-phosphate acyltransferase (C16:0) | Glycerol 3-phosphate + Palmitoyl-ACP (n-C16:0ACP) → 1-hexadecanoyl-sn-glycerol 3-phosphate + acyl carrier protein | cytosol | 2.3.1.15 | plsY [WP_002900287.1] or (HMPREF9381_RS06325 and HMPREF9381_RS00590) | -
palmitoyl-1-acylglycerol-3-phosphate O-acyltransferase | 1-hexadecanoyl-sn-glycerol 3-phosphate + Palmitoyl-CoA (n-C16:0CoA) → CoA + 1,2-dihexadecanoyl-sn-glycerol 3-phosphate | cytosol | 2.3.1.51 | HMPREF9381_RS08645 or WP_002904087.1 | -
CDP-diacylglycerol synthetase (n-C16:0) | CTP + H+ + 1,2-dihexadecanoyl-sn-glycerol 3-phosphate → CDP-1,2-dihexadecanoylglycerol + Diphosphate | cytosol | 2.7.7.41 | WP_002905403.1 or HMPREF9381_RS02090 | -
Phosphatidylglycerol synthase (n-C16:0) | CDP-1,2-dihexadecanoylglycerol + Glycerol 3-phosphate → CMP + H+ + Phosphatidylglycerophosphate (dihexadecanoyl, n-C16:0) | cytosol | 2.7.8.5 | WP_002905673.1 or HMPREF9381_RS00820 | -
phosphatidylglycerol phosphate phosphatase (n-C16:0) | H2O + Phosphatidylglycerophosphate (dihexadecanoyl, n-C16:0) → Phosphatidylglycerol (dihexadecanoyl, n-C16:0) + phosphate | cytosol | 3.1.3.27 | HMPREF9381_RS08340 | -
Phosphatidylserine syntase (n-C16:0) | CDP-1,2-dihexadecanoylglycerol + L-serine → CMP + H+ + phosphatidylserine (dihexadecanoyl, n-C16:0) | cytosol | 2.7.8.8 | HMPREF9381_RS07290 | -
Phosphatidylserine decarboxylase (n-C16:0) | H+ + phosphatidylserine (dihexadecanoyl, n-C16:0) → CO2 + phosphatidylethanolamine (dihexadecanoyl, n-C16:0) | cytosol | 4.1.1.65 | HMPREF9381_RS07285 or WP_002904362.1 | -
1-hexadecanoyl-sn-glycerol 3-phosphate O-acyltransferase (n-C16:0) | 1-hexadecanoyl-sn-glycerol 3-phosphate + Palmitoyl-ACP (n-C16:0ACP) → acyl carrier protein + 1,2-dihexadecanoyl-sn-glycerol 3-phosphate | cytosol | 2.3.1.51 | WP_002904087.1 or HMPREF9381_RS08645 | -
Lysophospholipase L1 (2-acylglycerophosphotidate, n-C16:0) | 1-hexadecanoyl-sn-glycerol 3-phosphate + H2O → Glycerol 3-phosphate + H+ + Hexadecanoate (n-C16:0) | cytosol | 3.1.1.5 | HMPREF9381_RS02190 | -
glycerol-3-phosphate acyltransferase (C16:1) | Glycerol 3-phosphate + cis-hexadec-9-enoyl-[acyl-carrier protein] (n-C16:1) → 1-hexadec-9-enoyl-sn-glycerol 3-phosphate + acyl carrier protein | cytosol | 2.3.1.15 | plsY [WP_002900287.1] or (HMPREF9381_RS06325 and HMPREF9381_RS00590) | -
1-hexadec-7-enoyl-sn-glycerol 3-phosphate O-acyltransferase (n-C16:1) | 1-hexadec-9-enoyl-sn-glycerol 3-phosphate + cis-hexadec-9-enoyl-[acyl-carrier protein] (n-C16:1) → acyl carrier protein + 1,2-dihexadec-9-enoyl-sn-glycerol 3-phosphate | cytosol | 2.3.1.51 | HMPREF9381_RS08645 or WP_002904087.1 | -
CDP-diacylglycerol synthetase (n-C16:1) | CTP + H+ + 1,2-dihexadec-9-enoyl-sn-glycerol 3-phosphate → CDP-1,2-dihexadec-9-enoylglycerol + Diphosphate | cytosol | 2.7.7.41 | WP_002905403.1 or HMPREF9381_RS02090 | -
Phosphatidylglycerol synthase (n-C16:1) | CDP-1,2-dihexadec-9-enoylglycerol + Glycerol 3-phosphate → CMP + H+ + Phosphatidylglycerophosphate (dihexadec-9-enoyl, n-C16:1) | cytosol | 2.7.8.5 | HMPREF9381_RS00820 or WP_002905673.1 | -
phosphatidylglycerol phosphate phosphatase (n-C16:1) | H2O + Phosphatidylglycerophosphate (dihexadec-9-enoyl, n-C16:1) → Phosphatidylglycerol (dihexadec-9-enoyl, n-C16:1) + phosphate | cytosol | 3.1.3.27 | HMPREF9381_RS08340 | -
Phosphatidylserine syntase (n-C16:1) | CDP-1,2-dihexadec-9-enoylglycerol + L-serine → CMP + H+ + phosphatidylserine (dihexadec-9-enoyl, n-C16:1) | cytosol | 2.7.8.8 | HMPREF9381_RS07290 | -
Phosphatidylserine decarboxylase (n-C16:1) | H+ + phosphatidylserine (dihexadec-9-enoyl, n-C16:1) → CO2 + phosphatidylethanolamine (dihexadec-9enoyl, n-C16:1) | cytosol | 4.1.1.65 | HMPREF9381_RS07285 or WP_002904362.1 | -
Lysophospholipase L1 (2-acylglycerophosphotidate, n-C16:1) | 1-hexadec-9-enoyl-sn-glycerol 3-phosphate + H2O → Glycerol 3-phosphate + H+ + Hexadecenoate (n-C16:1) | cytosol | 3.1.1.5 | HMPREF9381_RS02190 | -
glycerol-3-phosphate acyltransferase (C18:0) | Glycerol 3-phosphate + Octadecanoyl-ACP (n-C18:0ACP) → 1-octadecanoyl-sn-glycerol 3-phosphate + acyl carrier protein | cytosol | 2.3.1.15 | plsY [WP_002900287.1] or (HMPREF9381_RS06325 and HMPREF9381_RS00590) | -
stearoyl-1-acylglycerol-3-phosphate O-acyltransferase | 1-octadecanoyl-sn-glycerol 3-phosphate + Stearoyl-CoA (n-C18:0CoA) → CoA + 1,2-dioctadecanoyl-sn-glycerol 3-phosphate | cytosol | 2.3.1.51 | WP_002904087.1 or HMPREF9381_RS08645 | -
CDP-diacylglycerol synthetase (n-C18:0) | CTP + H+ + 1,2-dioctadecanoyl-sn-glycerol 3-phosphate → CDP-1,2-dioctadecanoylglycerol + Diphosphate | cytosol | 2.7.7.41 | WP_002905403.1 or HMPREF9381_RS02090 | -
Phosphatidylglycerol synthase (n-C18:0) | CDP-1,2-dioctadecanoylglycerol + Glycerol 3-phosphate → CMP + H+ + Phosphatidylglycerophosphate (dioctadecanoyl, n-C18:0) | cytosol | 2.7.8.5 | WP_002905673.1 or HMPREF9381_RS00820 | -
phosphatidylglycerol phosphate phosphatase (n-C18:0) | H2O + Phosphatidylglycerophosphate (dioctadecanoyl, n-C18:0) → Phosphatidylglycerol (dioctadecanoyl, n-C18:0) + phosphate | cytosol | 3.1.3.27 | HMPREF9381_RS08340 | -
Phosphatidylserine syntase (n-C18:0) | CDP-1,2-dioctadecanoylglycerol + L-serine → CMP + H+ + phosphatidylserine (dioctadecanoyl, n-C18:0) | cytosol | 2.7.8.8 | HMPREF9381_RS07290 | -
Phosphatidylserine decarboxylase (n-C18:0) | H+ + phosphatidylserine (dioctadecanoyl, n-C18:0) → CO2 + phosphatidylethanolamine (dioctadecanoyl, n-C18:0) | cytosol | 4.1.1.65 | HMPREF9381_RS07285 or WP_002904362.1 | -
Phosphatidate phosphatase (n-C18:0) | H2O + 1,2-dioctadecanoyl-sn-glycerol 3-phosphate → 1,2-Diacyl-sn-glycerol (dioctadecanoyl, n-C18:0) + phosphate | cytosol | 3.1.3.4 | - | -
diacylglycerol kinase (n-C18:0) | 1,2-Diacyl-sn-glycerol (dioctadecanoyl, n-C18:0) + ATP → ADP + H+ + 1,2-dioctadecanoyl-sn-glycerol 3-phosphate | cytosol | 2.7.1.107 | DQM63_RS07190 [WP_002895076.1] or WP_002904131.1 or DQM63_RS01570 [WP_000301974.1] or HMPREF9381_RS04355 | -
1-octadecanoyl-sn-glycerol 3-phosphate O-acyltransferase (n-C18:0) | 1-octadecanoyl-sn-glycerol 3-phosphate + Octadecanoyl-ACP (n-C18:0ACP) → acyl carrier protein + 1,2-dioctadecanoyl-sn-glycerol 3-phosphate | cytosol | 2.3.1.51 | HMPREF9381_RS08645 or WP_002904087.1 | -
Lysophospholipase L1 (2-acylglycerophosphotidate, n-C18:0) | 1-octadecanoyl-sn-glycerol 3-phosphate + H2O → Glycerol 3-phosphate + H+ + octadecanoate (n-C18:0) | cytosol | 3.1.1.5 | HMPREF9381_RS02190 | -
glycerol-3-phosphate acyltransferase (C18:1) | Glycerol 3-phosphate + cis-octadec-11-enoyl-[acyl-carrier protein] (n-C18:1) → 1-octadec-11-enoyl-sn-glycerol 3-phosphate + acyl carrier protein | cytosol | 2.3.1.15 | plsY [WP_002900287.1] or (HMPREF9381_RS00590 and HMPREF9381_RS06325) | -
1-octadec-7-enoyl-sn-glycerol 3-phosphate O-acyltransferase (n-C18:1) | 1-octadec-11-enoyl-sn-glycerol 3-phosphate + cis-octadec-11-enoyl-[acyl-carrier protein] (n-C18:1) → acyl carrier protein + 1,2-dioctadec-11-enoyl-sn-glycerol 3-phosphate | cytosol | 2.3.1.51 | HMPREF9381_RS08645 or WP_002904087.1 | -
CDP-diacylglycerol synthetase (n-C18:1) | CTP + H+ + 1,2-dioctadec-11-enoyl-sn-glycerol 3-phosphate → CDP-1,2-dioctadec-11-enoylglycerol + Diphosphate | cytosol | 2.7.7.41 | WP_002905403.1 or HMPREF9381_RS02090 | -
Phosphatidylglycerol synthase (n-C18:1) | CDP-1,2-dioctadec-11-enoylglycerol + Glycerol 3-phosphate → CMP + H+ + Phosphatidylglycerophosphate (dioctadec-11-enoyl, n-C18:1) | cytosol | 2.7.8.5 | HMPREF9381_RS00820 or WP_002905673.1 | -
phosphatidylglycerol phosphate phosphatase (n-C18:1) | H2O + Phosphatidylglycerophosphate (dioctadec-11-enoyl, n-C18:1) → Phosphatidylglycerol (dioctadec-11-enoyl, n-C18:1) + phosphate | cytosol | 3.1.3.27 | HMPREF9381_RS08340 | -
Phosphatidylserine syntase (n-C18:1) | CDP-1,2-dioctadec-11-enoylglycerol + L-serine → CMP + H+ + phosphatidylserine (dioctadec-11-enoyl, n-C18:1) | cytosol | 2.7.8.8 | HMPREF9381_RS07290 | -
Phosphatidylserine decarboxylase (n-C18:1) | H+ + phosphatidylserine (dioctadec-11-enoyl, n-C18:1) → CO2 + phosphatidylethanolamine (dioctadec-11-enoyl, n-C18:1) | cytosol | 4.1.1.65 | HMPREF9381_RS07285 or WP_002904362.1 | -
Lysophospholipase L1 (2-acylglycerophosphotidate, n-C18:1) | 1-octadec-11-enoyl-sn-glycerol 3-phosphate + H2O → Glycerol 3-phosphate + H+ + octadecenoate (n-C18:1) | cytosol | 3.1.1.5 | HMPREF9381_RS02190 | -
anteisopentadecanoyl-glycerol-3-phosphate O-acyltransferase | fa4coa,Anteiso-C15:0 CoA Anteisopentadecanoyl-CoA + Glycerol 3-phosphate + H+ → 1-anteisopentadecanoyl-sn-glycerol 3-phosphate (12-methyl-tetradecanoyl, anteiso-C15) + CoA | cytosol | 2.3.1.15 | plsY [WP_002900287.1] or (HMPREF9381_RS06325 and HMPREF9381_RS00590) | -
anteisopentadecanoyl-1-acylglycerol-3-phosphate O-acyltransferase | 1-anteisopentadecanoyl-sn-glycerol 3-phosphate (12-methyl-tetradecanoyl, anteiso-C15) + fa4coa,Anteiso-C15:0 CoA Anteisopentadecanoyl-CoA → CoA + H+ + 1,2-dianteisopentadecanoyl-sn-glycerol 3-phosphate (12-methyl-tetradecanoyl, anteiso-C15) | cytosol | 2.3.1.51 | WP_002904087.1 or HMPREF9381_RS08645 | -
anteisopentadecanoyl-phosphatidate cytidylyltransferase | CTP + H+ + 1,2-dianteisopentadecanoyl-sn-glycerol 3-phosphate (12-methyl-tetradecanoyl, anteiso-C15) → CDP-1,2-dianteisopentadecanoylglycerol (12-methyl-tetradecanoyl, anteiso-C15) + Diphosphate | cytosol | 2.7.7.41 | WP_002905403.1 or HMPREF9381_RS02090 | -
anteisopentadecanoyl-CDPdiacylglycerolsn-glycerol-3-phosphate 3-phosphatidyltransferase | CDP-1,2-dianteisopentadecanoylglycerol (12-methyl-tetradecanoyl, anteiso-C15) + Glycerol 3-phosphate → CMP + H+ + Phosphatidylglycerophosphate (12-methyl-tetradecanoyl, anteiso-C15) | cytosol | 2.7.8.5 | HMPREF9381_RS00820 or WP_002905673.1 | -
anteisopentadecanoyl-Phosphatidylglycerophosphate phosphohydrolase | H2O + Phosphatidylglycerophosphate (12-methyl-tetradecanoyl, anteiso-C15) → Phosphatidylglycerol (12-methyl-tetradecanoyl, anteiso-C15) + phosphate | cytosol | 3.1.3.27 | HMPREF9381_RS08340 | -
anteisopentadecanoyl-CDPdiacylglycerol-serine O-phosphatidyltransferase | CDP-1,2-dianteisopentadecanoylglycerol (12-methyl-tetradecanoyl, anteiso-C15) + L-serine → CMP + H+ + Phosphatidylserine (12-methyl-tetradecanoyl, anteiso-C15) | cytosol | 2.7.8.8 | HMPREF9381_RS07290 | -
anteisopentadecanoyl-phosphatidylserine decarboxylase | H+ + Phosphatidylserine (12-methyl-tetradecanoyl, anteiso-C15) → CO2 + Phosphatidylethanolamine (12-methyl-tetradecanoyl, anteiso-C15) | cytosol | 4.1.1.65 | HMPREF9381_RS07285 or WP_002904362.1 | -
anteisoheptadecanoyl-glycerol-3-phosphate O-acyltransferase | fa12coa,Anteiso-C17:0 CoA Anteisoheptadecanoyl-CoA + Glycerol 3-phosphate → 1-anteisoheptadecanoyl-sn-glycerol 3-phosphate (14-methyl-hexadecanoyl, anteiso-C17) + CoA | cytosol | 2.3.1.15 | plsY [WP_002900287.1] or (HMPREF9381_RS06325 and HMPREF9381_RS00590) | -
anteisoheptadecanoyl-1-acylglycerol-3-phosphate O-acyltransferase | 1-anteisoheptadecanoyl-sn-glycerol 3-phosphate (14-methyl-hexadecanoyl, anteiso-C17) + fa12coa,Anteiso-C17:0 CoA Anteisoheptadecanoyl-CoA → CoA + 1,2-dianteisoheptadecanoyl-sn-glycerol 3-phosphate (14-methyl-hexadecanoyl, anteiso-C17) | cytosol | 2.3.1.51 | HMPREF9381_RS08645 or WP_002904087.1 | -
anteisoheptadecanoyl-phosphatidate cytidylyltransferase | CTP + H+ + 1,2-dianteisoheptadecanoyl-sn-glycerol 3-phosphate (14-methyl-hexadecanoyl, anteiso-C17) → CDP-1,2-dianteisoheptadecanoylglycerol (14-methyl-hexadecanoyl, anteiso-C17) + Diphosphate | cytosol | 2.7.7.41 | HMPREF9381_RS02090 or WP_002905403.1 | -
anteisoheptadecanoyl-CDPdiacylglycerolsn-glycerol-3-phosphate 3-phosphatidyltransferase | CDP-1,2-dianteisoheptadecanoylglycerol (14-methyl-hexadecanoyl, anteiso-C17) + Glycerol 3-phosphate → CMP + H+ + Phosphatidylglycerophosphate (14-methyl-hexadecanoyl, anteiso-C17) | cytosol | 2.7.8.5 | HMPREF9381_RS00820 or WP_002905673.1 | -
anteisoheptadecanoyl-Phosphatidylglycerophosphate phosphohydrolase | H2O + Phosphatidylglycerophosphate (14-methyl-hexadecanoyl, anteiso-C17) → Phosphatidylglycerol (14-methyl-hexadecanoyl, anteiso-C17) + phosphate | cytosol | 3.1.3.27 | HMPREF9381_RS08340 | -
anteisoheptadecanoyl-CDPdiacylglycerol-serine O-phosphatidyltransferase | CDP-1,2-dianteisoheptadecanoylglycerol (14-methyl-hexadecanoyl, anteiso-C17) + L-serine → CMP + H+ + Phosphatidylserine (14-methyl-hexadecanoyl, anteiso-C17) | cytosol | 2.7.8.8 | HMPREF9381_RS07290 | -
anteisoheptadecanoyl-phosphatidylserine decarboxylase | H+ + Phosphatidylserine (14-methyl-hexadecanoyl, anteiso-C17) → CO2 + Phosphatidylethanolamine (14-methyl-hexadecanoyl, anteiso-C17) | cytosol | 4.1.1.65 | HMPREF9381_RS07285 or WP_002904362.1 | -
anteisoheptadecanoyl-phosphatidic acid phosphatase | H2O + 1,2-dianteisoheptadecanoyl-sn-glycerol 3-phosphate (14-methyl-hexadecanoyl, anteiso-C17) → 1,2-Dianteisoheptadecanoyl-sn-glycerol + phosphate | cytosol | 3.1.3.4 | - | -
anteisoheptadecanoyl-UDP-glucosyltransferase (monoglucosyl) | 1,2-Dianteisoheptadecanoyl-sn-glycerol + UDPglucose ⇌ H+ + Monoglucosyl-1,2 dianteisoheptadecanoylglycerol + UDP | cytosol | - | - | -